# Nucleotide metabolism - Caldimonas brevitalea
KEGG pathway pbh01232
Organism: Caldimonas brevitalea (Prokaryotes > Bacteria > Betaproteobacteria > Caldimonas)
Genes are placed on KEGG's reference pathway by orthology. The organism may not use every step.
Class: Pathway map

[Deoxyribonucleotide biosynthesis, ADP/GDP/CDP/UDP => dATP/dGTP/dCTP/dUTP (module M00053, complete in this genome)]
1) ADP => dADP. dADP + Thioredoxin disulfide + H2O <=> Thioredoxin + ADP (R02017, EC 1.17.4.1). Catalysed by ribonucleoside-diphosphate reductase alpha chain: AAW51_1051, AAW51_4373, AAW51_4680; ribonucleoside-diphosphate reductase beta chain: AAW51_1052.
2) dADP <=> dATP. ATP + dADP <=> ADP + dATP (R01137, EC 2.7.4.6). Catalysed by nucleoside-diphosphate kinase: ndk (AAW51_2285).
3) New starting compound: GDP => dGDP. dGDP + Thioredoxin disulfide + H2O <=> GDP + Thioredoxin (R02019, EC 1.17.4.1). Catalysed by ribonucleoside-diphosphate reductase alpha chain: AAW51_1051, AAW51_4373, AAW51_4680; ribonucleoside-diphosphate reductase beta chain: AAW51_1052.
4) dGDP <=> dGTP. ATP + dGDP <=> ADP + dGTP (R01857, EC 2.7.4.6). Catalysed by nucleoside-diphosphate kinase: ndk.
5) New starting compound: CDP => dCDP. dCDP + Thioredoxin disulfide + H2O <=> Thioredoxin + CDP (R02024, EC 1.17.4.1). Catalysed by ribonucleoside-diphosphate reductase alpha chain: AAW51_1051, AAW51_4373, AAW51_4680; ribonucleoside-diphosphate reductase beta chain: AAW51_1052.
6) dCDP <=> dCTP. ATP + dCDP <=> ADP + dCTP (R02326, EC 2.7.4.6). Catalysed by nucleoside-diphosphate kinase: ndk.
7) New starting compound: UDP <=> dUDP. dUDP + Thioredoxin disulfide + H2O <=> Thioredoxin + UDP (R02018, EC 1.17.4.1). Catalysed by ribonucleoside-diphosphate reductase alpha chain: AAW51_1051, AAW51_4373, AAW51_4680; ribonucleoside-diphosphate reductase beta chain: AAW51_1052.
8) dUDP <=> dUTP. ATP + dUDP <=> ADP + dUTP (R02331, EC 2.7.4.6). Catalysed by nucleoside-diphosphate kinase: ndk.

[Pyrimidine deoxyribonucleotide biosynthesis, UDP => dTTP (module M00938, complete in this genome)]
1) UDP <=> dUDP. Reaction R02018 (AAW51_1051, AAW51_4373, AAW51_4680, AAW51_1052), as in step 7 of module M00053.
2) dUDP <=> dUTP. Reaction R02331 (ndk), as in step 8 of module M00053.
3) dUTP => dUMP. dUTP + H2O <=> dUMP + Diphosphate (R02100, EC 3.6.1.23). Catalysed by dUTP diphosphatase: dut (AAW51_1687), dut (AAW51_2101).
4) dUMP => dTMP. dUMP + 5,10-Methylenetetrahydrofolate <=> Dihydrofolate + dTMP (R02101, EC 2.1.1.45). Catalysed by thymidylate synthase: thyA (AAW51_3317).
5) dTMP => dTDP. ATP + dTMP <=> ADP + dTDP (R02094, EC 2.7.4.9). Catalysed by dTMP kinase: tmk (AAW51_2839), AAW51_3078.
6) dTDP <=> dTTP. ATP + dTDP <=> ADP + dTTP (R02093, EC 2.7.4.6). Catalysed by nucleoside-diphosphate kinase: ndk.

[Guanine ribonucleotide biosynthesis, IMP => GDP,GTP (module M00050, complete in this genome)]
1) IMP => Xanthosine 5'-phosphate. IMP + NAD+ + H2O <=> Xanthosine 5'-phosphate + NADH + H+ (R01130, EC 1.1.1.205). Catalysed by IMP dehydrogenase: guaB (AAW51_2500).
2) Xanthosine 5'-phosphate => GMP. ATP + Xanthosine 5'-phosphate + Ammonia <=> AMP + Diphosphate + GMP (R01230, EC 6.3.5.2). Catalysed by GMP synthase (glutamine-hydrolysing): guaA (AAW51_2501). Alternatively: ATP + Xanthosine 5'-phosphate + L-Glutamine + H2O <=> AMP + Diphosphate + GMP + L-Glutamate (R01231, EC 6.3.5.2). Catalysed by GMP synthase (glutamine-hydrolysing): guaA.
3) GMP <=> GDP. ATP + GMP <=> ADP + GDP (R00332, EC 2.7.4.8). Catalysed by guanylate kinase: AAW51_4360.
4) GDP <=> GTP. ATP + GDP <=> ADP + GTP (R00330, EC 2.7.4.6). Catalysed by nucleoside-diphosphate kinase: ndk.

[Pyrimidine ribonucleotide biosynthesis, UMP => UDP/UTP,CDP/CTP (module M00052, complete in this genome)]
1) UMP <=> UDP. ATP + UMP <=> ADP + UDP (R00158, EC 2.7.4.22). Catalysed by uridylate kinase: pyrH (AAW51_2311).
2) UDP <=> UTP. ATP + UDP <=> ADP + UTP (R00156, EC 2.7.4.6). Catalysed by nucleoside-diphosphate kinase: ndk.
3) UTP => CTP. ATP + UTP + Ammonia <=> ADP + Orthophosphate + CTP (R00571, EC 6.3.4.2). Catalysed by CTP synthase: pyrG (AAW51_3279). Alternatively: ATP + UTP + L-Glutamine + H2O <=> ADP + Orthophosphate + CTP + L-Glutamate (R00573, EC 6.3.4.2). Catalysed by CTP synthase: pyrG.
4) CTP <=> CDP. ATP + CDP <=> ADP + CTP (R00570, EC 2.7.4.6). Catalysed by nucleoside-diphosphate kinase: ndk.

[Adenine ribonucleotide degradation, AMP => Urate (module M00958, complete in this genome)]
1) AMP => IMP. Reaction R00181. No gene is listed for this step.
2) IMP => Inosine. IMP + H2O <=> Inosine + Orthophosphate (R01126, EC 3.1.3.5). Catalysed by 5'-nucleotidase: AAW51_4798, AAW51_4852; 5'/3'-nucleotidase: surE (AAW51_0719), surE (AAW51_2202).
3) From the substrate of step 1: AMP => Adenosine. AMP + H2O <=> Adenosine + Orthophosphate (R00183, EC 3.1.3.5). Catalysed by 5'-nucleotidase: AAW51_4798, AAW51_4852; 5'/3'-nucleotidase: surE.
4) Adenosine => Inosine. Adenosine + H2O <=> Inosine + Ammonia (R01560, EC 3.5.4.4). Catalysed by purine-nucleoside/S-methyl-5'-thioadenosine phosphorylase / adenosine deaminase: AAW51_2906.
5) Inosine <=> Hypoxanthine. Inosine + Orthophosphate <=> Hypoxanthine + alpha-D-Ribose 1-phosphate (R01863, EC 2.4.2.1). Catalysed by purine-nucleoside/S-methyl-5'-thioadenosine phosphorylase / adenosine deaminase: AAW51_2906; purine/pyrimidine-nucleoside phosphorylase: AAW51_3799.
6) Hypoxanthine => Xanthine. Hypoxanthine + NAD+ + H2O <=> Xanthine + NADH + H+ (R01768, EC 1.17.1.4). Catalysed by xanthine dehydrogenase YagR molybdenum-binding subunit: yagR (AAW51_5104), yagR (AAW51_5200); xanthine dehydrogenase YagS FAD-binding subunit: yagS (AAW51_5105), yagS (AAW51_5199); xanthine dehydrogenase small subunit: xdhA (AAW51_1339); xanthine dehydrogenase large subunit: xdhB (AAW51_1338); xanthine dehydrogenase YagT iron-sulfur-binding subunit: AAW51_5106, yagT (AAW51_5198).
7) Xanthine => Urate. Xanthine + NAD+ + H2O <=> Urate + NADH + H+ (R02103, EC 1.17.1.4). Catalysed by xanthine dehydrogenase YagR molybdenum-binding subunit: yagR; xanthine dehydrogenase YagS FAD-binding subunit: yagS; xanthine dehydrogenase small subunit: xdhA; xanthine dehydrogenase large subunit: xdhB; xanthine dehydrogenase YagT iron-sulfur-binding subunit: AAW51_5106, yagT.

[Adenine ribonucleotide biosynthesis, IMP => ADP,ATP (module M00049, complete in this genome)]
1) IMP => N6-(1,2-Dicarboxyethyl)-AMP. GTP + IMP + L-Aspartate <=> GDP + Orthophosphate + N6-(1,2-Dicarboxyethyl)-AMP (R01135, EC 6.3.4.4). Catalysed by adenylosuccinate synthase: purA (AAW51_2300).
2) N6-(1,2-Dicarboxyethyl)-AMP => AMP. N6-(1,2-Dicarboxyethyl)-AMP <=> Fumarate + AMP (R01083, EC 4.3.2.2). Catalysed by adenylosuccinate lyase: purB (AAW51_0235).
3) AMP <=> ADP. ATP + AMP <=> 2 ADP (R00127, EC 2.7.4.3). Catalysed by adenylate kinase: adk (AAW51_1945).
4) ADP <=> ATP. ATP + NDP <=> ADP + Nucleoside triphosphate (R00331, EC 2.7.4.6). Catalysed by nucleoside-diphosphate kinase: ndk.

[Guanine ribonucleotide degradation, GMP => Urate (module M00959, complete in this genome)]
1) GMP => Guanosine. GMP + H2O <=> Guanosine + Orthophosphate (R01227, EC 3.1.3.5). Catalysed by 5'-nucleotidase: AAW51_4798, AAW51_4852; 5'/3'-nucleotidase: surE.
2) Guanosine <=> Guanine. Guanosine + Orthophosphate <=> Guanine + alpha-D-Ribose 1-phosphate (R02147, EC 2.4.2.1). Catalysed by purine-nucleoside/S-methyl-5'-thioadenosine phosphorylase / adenosine deaminase: AAW51_2906; purine/pyrimidine-nucleoside phosphorylase: AAW51_3799.
3) Guanine => Xanthine. Guanine + H2O <=> Xanthine + Ammonia (R01676, EC 3.5.4.3). Catalysed by guanine deaminase: AAW51_1341.
4) Xanthine => Urate. Reaction R02103 (yagR, yagS, xdhA, xdhB, AAW51_5106, yagT), as in step 7 of module M00958.

[Further reactions]
* AMP => Adenine. AMP + H2O <=> Adenine + D-Ribose 5-phosphate (R00182, EC 3.2.2.4). Catalysed by AMP nucleosidase: amn (AAW51_4732).
* Adenine <=> AMP. AMP + Diphosphate <=> Adenine + 5-Phospho-alpha-D-ribose 1-diphosphate (R00190, EC 2.4.2.7). Catalysed by adenine phosphoribosyltransferase: AAW51_5551.
* Adenine => Hypoxanthine. Adenine + H2O <=> Hypoxanthine + Ammonia (R01244, EC 3.5.4.2). Catalysed by adenine deaminase: add (AAW51_1346).
* GMP => IMP. IMP + Ammonia + NADP+ <=> GMP + NADPH + H+ (R01134, EC 1.7.1.7). Catalysed by GMP reductase: AAW51_3868.
* dGTP => Deoxyguanosine. dGTP + H2O <=> Deoxyguanosine + Triphosphate (R01856, EC 3.1.5.1). Catalysed by dGTPase: dgt (AAW51_0962).
* dGMP => Deoxyguanosine. dGMP + H2O <=> Deoxyguanosine + Orthophosphate (R01968, EC 3.1.3.5). Catalysed by 5'-nucleotidase: AAW51_4798, AAW51_4852; 5'/3'-nucleotidase: surE.
* dGMP <=> dGDP. ATP + dGMP <=> ADP + dGDP (R02090, EC 2.7.4.8). Catalysed by guanylate kinase: AAW51_4360.
* Cytosine => Uracil. Cytosine + H2O <=> Uracil + Ammonia (R00974, EC 3.5.4.1). Catalysed by cytosine/creatinine deaminase: codA (AAW51_3877).
* Uracil => UMP. UMP + Diphosphate <=> Uracil + 5-Phospho-alpha-D-ribose 1-diphosphate (R00966, EC 2.4.2.9). Catalysed by uracil phosphoribosyltransferase: upp (AAW51_2898); pyrimidine operon attenuation protein / uracil phosphoribosyltransferase: pyrR (AAW51_1083).
* UMP => Uridine. UMP + H2O <=> Uridine + Orthophosphate (R00963, EC 3.1.3.5). Catalysed by 5'-nucleotidase: AAW51_4798, AAW51_4852; 5'/3'-nucleotidase: surE.
* Uridine <=> Uracil. Uridine + Orthophosphate <=> Uracil + alpha-D-Ribose 1-phosphate (R01876, EC 2.4.2.2). Catalysed by purine/pyrimidine-nucleoside phosphorylase: AAW51_3799.
* CMP => Cytidine. CMP + H2O <=> Cytidine + Orthophosphate (R00511, EC 3.1.3.5). Catalysed by 5'-nucleotidase: AAW51_4798, AAW51_4852; 5'/3'-nucleotidase: surE.
* Cytidine => Uridine. Cytidine + H2O <=> Uridine + Ammonia (R01878, EC 3.5.4.5). Catalysed by cytidine deaminase: cdd (AAW51_2482).
* Cytidine <=> Cytosine. Cytidine + Orthophosphate <=> Cytosine + alpha-D-Ribose 1-phosphate (R02296, EC 2.4.2.2). Catalysed by purine/pyrimidine-nucleoside phosphorylase: AAW51_3799.
* dUMP => dUDP. ATP + dUMP <=> ADP + dUDP (R02098, EC 2.7.4.9). Catalysed by dTMP kinase: tmk, AAW51_3078.
* dUMP => Deoxyuridine. dUMP + H2O <=> Deoxyuridine + Orthophosphate (R02102, EC 3.1.3.5). Catalysed by 5'-nucleotidase: AAW51_4798, AAW51_4852; 5'/3'-nucleotidase: surE.
* dCMP => Deoxycytidine. dCMP + H2O <=> Deoxycytidine + Orthophosphate (R01664, EC 3.1.3.5). Catalysed by 5'-nucleotidase: AAW51_4798, AAW51_4852; 5'/3'-nucleotidase: surE.
* Deoxycytidine => Deoxyuridine. Deoxycytidine + H2O <=> Deoxyuridine + Ammonia (R02485, EC 3.5.4.5). Catalysed by cytidine deaminase: cdd.
* dCTP => dUTP. dCTP + H2O <=> dUTP + Ammonia (R02325, EC 3.5.4.13). Catalysed by dCTP deaminase: dcd (AAW51_1383).
* dTMP => Thymidine. dTMP + H2O <=> Thymidine + Orthophosphate (R01569, EC 3.1.3.5). Catalysed by 5'-nucleotidase: AAW51_4798, AAW51_4852; 5'/3'-nucleotidase: surE.
* Thymidine <=> Thymine. Thymidine + Orthophosphate <=> Thymine + 2-Deoxy-D-ribose 1-phosphate (R01570, EC 2.4.2.2, 2.4.2.4). Catalysed by thymidine phosphorylase: deoA (AAW51_2481); purine/pyrimidine-nucleoside phosphorylase: AAW51_3799.
* dTTP => dTMP. dTTP + H2O <=> dTMP + Diphosphate (R11323, EC 3.6.1.-). Catalysed by nucleoside triphosphate pyrophosphatase: maf (AAW51_1561).
* Adenosine <=> AMP. ATP + Adenosine <=> ADP + AMP (R00185, EC 2.7.1.20). Catalysed by adenosine kinase: AAW51_1055.
* Adenosine <=> Adenine. Adenosine + Orthophosphate <=> Adenine + alpha-D-Ribose 1-phosphate (R01561, EC 2.4.2.1). Catalysed by purine-nucleoside/S-methyl-5'-thioadenosine phosphorylase / adenosine deaminase: AAW51_2906; purine/pyrimidine-nucleoside phosphorylase: AAW51_3799.
* Xanthosine 5'-phosphate => Xanthosine. Xanthosine 5'-phosphate + H2O <=> Xanthosine + Orthophosphate (R02719, EC 3.1.3.5). Catalysed by 5'-nucleotidase: AAW51_4798, AAW51_4852; 5'/3'-nucleotidase: surE.
* Xanthosine <=> Xanthine. Xanthosine + Orthophosphate <=> Xanthine + alpha-D-Ribose 1-phosphate (R02297, EC 2.4.2.1). Catalysed by purine/pyrimidine-nucleoside phosphorylase: AAW51_3799.
* UTP => UMP. UTP + H2O <=> UMP + Diphosphate (R00662, EC 3.6.1.-). Catalysed by nucleoside triphosphate pyrophosphatase: maf; UTP pyrophosphatase: AAW51_1534.
* CTP => CMP. CTP + H2O <=> CMP + Diphosphate (R00515, EC 3.6.1.-). Catalysed by nucleoside triphosphate pyrophosphatase: maf.
* XTP => Xanthosine 5'-phosphate. XTP + H2O <=> Xanthosine 5'-phosphate + Diphosphate (R02720, EC 3.6.1.66). Catalysed by XTP/dITP diphosphohydrolase: rdgB (AAW51_4355).
* dIDP <=> dITP. ATP + dIDP <=> ADP + dITP (R03530, EC 2.7.4.6). Catalysed by nucleoside-diphosphate kinase: ndk.
* dITP => 2'-Deoxyinosine 5'-phosphate. dITP + H2O <=> 2'-Deoxyinosine 5'-phosphate + Diphosphate (R03531, EC 3.6.1.66). Catalysed by XTP/dITP diphosphohydrolase: rdgB.
* 2'-Deoxyinosine 5'-phosphate => Deoxyinosine. 2'-Deoxyinosine 5'-phosphate + H2O <=> Deoxyinosine + Orthophosphate (R12958, EC 3.1.3.5). Catalysed by 5'-nucleotidase: AAW51_4798, AAW51_4852; 5'/3'-nucleotidase: surE.
* IDP <=> ITP. ATP + IDP <=> ADP + ITP (R00722, EC 2.7.4.6). Catalysed by nucleoside-diphosphate kinase: ndk.
* dAMP <=> dADP. ATP + dAMP <=> ADP + dADP (R01547, EC 2.7.4.3). Catalysed by adenylate kinase: adk.
* dAMP => Deoxyadenosine. dAMP + H2O <=> Deoxyadenosine + Orthophosphate (R02088, EC 3.1.3.5). Catalysed by 5'-nucleotidase: AAW51_4798, AAW51_4852; 5'/3'-nucleotidase: surE.

[Modules complete in this genome]
* Adenine ribonucleotide biosynthesis, IMP => ADP,ATP (M00049)
* Guanine ribonucleotide biosynthesis, IMP => GDP,GTP (M00050)
* Pyrimidine ribonucleotide biosynthesis, UMP => UDP/UTP,CDP/CTP (M00052)
* Deoxyribonucleotide biosynthesis, ADP/GDP/CDP/UDP => dATP/dGTP/dCTP/dUTP (M00053)
* Pyrimidine deoxyribonucleotide biosynthesis, UDP => dTTP (M00938)
* Guanine ribonucleotide degradation, GMP => Urate (M00959)
* Adenine ribonucleotide degradation, AMP => Urate (M00958)
